One subsystem of KBase model GCF_000015665.1, a genome-scale metabolic model of Prochlorococcus marinus str. MIT 9515: 6 reactions and 4 genes.
The model file names no subsystems; reactions are grouped by the subsystem or pathway that their identifiers have in BiGG, VMH, KEGG or MetaCyc, so a group may be only a fragment of its pathway.

1. (S)-malate hydro-lyase (fumarate-forming), EC 4.2.1.2
   L-Malate <-> H2O + Fumarate  (cytosol)
   Genes: P9515_RS07840

2. Isocitrate:NADP+ oxidoreductase (decarboxylating), EC 1.1.1.42
   NADP + Isocitrate <-> NADPH + H+ + Oxalosuccinate  (cytosol)
   Genes: P9515_RS08545

3. oxalosuccinate carboxy-lyase (2-oxoglutarate-forming), EC 1.1.1.42, 4.1.1.-
   H+ + Oxalosuccinate -> CO2 + 2-Oxoglutarate  (cytosol)
   Genes: P9515_RS08545

4. isocitrate hydro-lyase (cis-aconitate-forming), EC 4.2.1.3
   Isocitrate <-> H2O + cis-Aconitate  (cytosol)
   Genes: acnB [P9515_RS09090]

5. citrate hydro-lyase (cis-aconitate-forming), EC 4.2.1.3, 4.2.1.4
   Citrate <-> H2O + cis-Aconitate  (cytosol)
   Genes: acnB [P9515_RS09090]

6. acetyl-CoA:oxaloacetate C-acetyltransferase (thioester-hydrolysing), EC 2.3.3.1, 2.3.3.16, 2.3.3.3
   H2O + Acetyl-CoA + Oxaloacetate -> CoA + H+ + Citrate  (cytosol)
   Genes: P9515_RS00925

Subsystem: Citrate cycle (TCA cycle)